SRR9275458.asm1 (Gibbons-Lab/2021_microbiome_course_data): Cofactor and Prosthetic Group Metabolism
Organism: an organism or community that the file does not name
17 reactions and 14 genes.
The model file names no subsystems; reactions are grouped by the subsystem or pathway that their identifiers have in BiGG, VMH, KEGG or MetaCyc, so a group may be only a fragment of its pathway.

1. 4-(cytidine 5'-diphospho)-2-C-methyl-D-erythritol kinase
   4-(cytidine 5'-diphospho)-2-C-methyl-D-erythritol + ATP => 2-phospho-4-(cytidine 5'-diphospho)-2-C-methyl-D-erythritol + ADP + H+  (cytosol)
   Genes: k141_23_7

2. Dephospho-CoA kinase
   ATP + Dephospho-CoA => ADP + CoA + H+  (cytosol)
   Genes: k141_26_203

3. GTP cyclohydrolase II
   GTP + 3 H2O => 2 5 Diamino 6 hydroxy 4 5 phosphoribosylamino pyrimidine + Formate + 2 H+ + Diphosphate  (cytosol)

4. ATP:GTP 3'-diphosphotransferase, EC 2.7.6.5
   ATP + GTP => AMP + Guanosine 3'-diphosphate 5'-triphosphate + H+  (cytosol)
   Genes: k141_25_122 or k141_25_94

5. Hydroxymethylpyrimidine kinase (ATP)
   4-Amino-5-hydroxymethyl-2-methylpyrimidine + ATP => 4-Amino-2-methyl-5-phosphomethylpyrimidine + ADP + H+  (cytosol)
   Genes: k141_25_259

6. Lipoate-ATP adenylate transferase
   ATP + H+ + Lipoate => Lipoyl-AMP + Diphosphate  (cytosol)
   Genes: k141_9_23

7. NAD kinase
   ATP + NAD+ => ADP + NADP+ + H+  (cytosol)
   Genes: k141_13_76

8. Phosphopantothenate-cysteine ligase
   D-4'-Phosphopantothenate + CTP + L-Cysteine => N-((R)-4-Phosphopantothenoyl)-L-cysteine + CMP + Diphosphate + H+  (cytosol)
   Genes: k141_15_201

9. Riboflavin kinase
   ATP + Riboflavin C17H20N4O6 => ADP + FMN C17H19N4O9P + H+  (cytosol)
   Genes: k141_10_34

10. FMN adenylyltransferase
   ATP + FMN C17H19N4O9P + H+ => FAD + Diphosphate  (cytosol)
   Genes: k141_10_34

11. Riboflavin synthase
   4-(1-D-Ribitylamino)-5-aminouracil + 3,4-dihydroxy-2-butanone 4-phosphate => 6,7-Dimethyl-8-(1-D-ribityl)lumazine + 2 H2O + Phosphate  (cytosol)

12. Staphyloferrin A Mediated Iron Acquisition
   Fe2+ + Staphyloferrin A <=> Iron bound extracellular staphyloferrin A  (extracellular space)
   Genes: k141_25_131

13. Staphyloferrin B Mediated Iron Acquisition
   Fe2+ + Staphyloferrin B <=> Iron bound extracellular staphyloferrin B  (extracellular space)
   Genes: k141_25_131

14. Hydrogen peroxide reductase (thioredoxin), EC 1.11.1.15, 1.11.1.16
   Hydrogen peroxide + Reduced thioredoxin => 2 H2O + Oxidized thioredoxin  (cytosol)
   Genes: k141_13_69 or k141_9_11

15. Glycine-cleavage complex
   GcvH N6-(lipoyl)lysine + Glycine + H+ => CO2 + S-Aminomethyldihydrolipoylprotein (gcvH)  (cytosol)
   Genes: k141_9_16

16. Glycine cleavage complex
   S-Aminomethyldihydrolipoylprotein (gcvH) + 5,6,7,8-Tetrahydrofolate => Dihydrolipolprotein (gcvH) + 5,10-Methylenetetrahydrofolate + Ammonium  (cytosol)
   Genes: k141_9_16

17. Glycine-cleavage complex
   Dihydrolipolprotein (gcvH) + NAD+ <=> GcvH N6-(lipoyl)lysine + H+ + NADH  (cytosol)
   Genes: k141_13_114 and k141_9_16